Generated by homology with MetaCyc database (JunGeng/Microbiota-D3): glycolysis V (Pyrococcus)
Organism: Eubacterium limosum
6 reactions and 9 genes.

- beta-D-fructose 1,6-bisphosphate ⇌ glycerone phosphate + D-glyceraldehyde 3-phosphate in the system. fructose-bisphosphate aldolase;fructose-1,6-bisphosphate aldolase;D-fructose-1,6-bisphosphate D-glyceraldehyde-3-phosphate-lyase (glycerone-phosphate-forming);fructose bisphosphate aldolase;D-fructose 1,6-bisphosphate aldolase (EC 4.1.2.13), encoded by fba [WP_013379100.1].
- D-glyceraldehyde 3-phosphate ⇌ glycerone phosphate in the system. triose phosphate isomerase;D-glyceraldehyde-3-phosphate aldose-ketose-isomerase;triosephosphate isomerase;triose-phosphate isomerase (EC 5.3.1.1), encoded by tpiA [WP_038350858.1] or WP_038350859.1 or B2M23_RS19025 [WP_038351440.1] or B2M23_RS02780 [WP_038353251.1].
- 2-phospho-D-glycerate ⇌ 3-phospho-D-glycerate in the system. 2,3-bisphosphoglycerate-independent phosphoglycerate mutase;2,3-bisphosphoglycerate-dependent phosphoglycerate mutase;cofactor-independent phosphoglycerate mutase (EC 5.4.2.12), encoded by gpmI [WP_038350857.1].
- 2-phospho-D-glycerate ⇌ phosphoenolpyruvate + H2O in the system. enolase;phosphoglycerate enolase;phosphopyruvate hydratase (EC 4.2.1.11), encoded by eno [WP_038353181.1].
- ADP + phosphoenolpyruvate + H+ → ATP + pyruvate in the system. pyruvate kinase (EC 2.7.1.40), encoded by pyk [WP_013381358.1].
- D-glucose-6-phosphate ⇌ beta-D-fructofuranose 6-phosphate in the system. phosphohexose isomerase;phosphoglucose isomerase;glucose-6-phosphate isomerase;Glucose-6-phosphate isomerase;glucose 6-phosphate isomerase (EC 5.3.1.9), encoded by B2M23_RS14760 [WP_038354178.1].

Genes: fba, gpmI, eno, tpiA, WP_038350859.1, B2M23_RS19025, B2M23_RS02780, B2M23_RS14760, pyk